Xenobiotics metabolism in Escherichia coli EC4203
Subsystem of AGORA2 Escherichia coli EC4203, a genome-scale metabolic model of Escherichia coli EC4203, version 2.01. It holds 37 reactions and 40 genes.

1. 2-Aryl-2-methylmalonate carboxy-lyase
   2-Aryl-2-methylmalonate + H+ ⇌ 2-Arylpropionate + CO2  (cytosol)
   Genes: WP_001283490.1 or ECEC4203_RS10585

2. alcophosphamide:NAD+ oxidoreductase
   Aldophosphamide + H+ + NADH ⇌ Alcophosphamide + NAD+  (cytosol)
   Genes: ECEC4203_RS23825 or ECEC4203_RS04695 or ECEC4203_RS16340 or ECEC4203_RS17855 or ECEC4203_RS01150

3. 2-carboxybenzaldehyde dehydrogenase
   H2O + NAD+ + o-Formylbenzoic acid ⇌ 2 H+ + NADH + Phthalate  (cytosol)
   Genes: ECEC4203_RS05630 or WP_000799956.1

4. Cyclohexylamine:oxygen oxidoreductase (deaminating)
   Cyclohexylamine + H2O + O2 → Cyclohexanone + Hydrogen peroxide + Ammonium  (cytosol)
   Genes: ECEC4203_RS09640 or WP_001094279.1

5. (1-Hydroxycyclohexan-1-yl)acetyl-CoA cyclohexanone-lyase
   (1-Hydroxycyclohexan-1-yl)acetyl-CoA ⇌ Acetyl-CoA + Cyclohexanone + H+  (cytosol)
   Genes: ECEC4203_RS23690 or WP_001013525.1

6. cyclohexane-1,2-dione acylhydrolase (decyclizing)
   6-Oxohexanoate + H+ ⇌ Cyclohexan-1,2-dione + H2O  (cytosol)
   Genes: ECEC4203_RS12020

7. cis-2-Chloro-4-carboxymethylenebut-2-en-1,4-olide cis-trans-isomerase
   cis-2-Chlorodienelactone ⇌ trans-2-Chlorodienelactone  (cytosol)
   Genes: ECEC4203_RS12025 or WP_001303591.1

8. cis-3-Chloro-2-propene-1-ol:NAD+ oxidoreductase
   cis-3-Chloro-2-propene-1-ol + NAD+ ⇌ cis-3-Chloroallyl aldehyde + H+ + NADH  (cytosol)
   Genes: ECEC4203_RS04695 or ECEC4203_RS16340 or ECEC4203_RS17855 or ECEC4203_RS01150 or ECEC4203_RS23825

9. Cephalosporin-C acetylhdrolase
   Cephalosporin C + H2O ⇌ Acetate + Deacetylcephalosporin C + H+  (cytosol)
   Genes: WP_072140340.1

10. Dichloromethane chloride-lyase (chloride-hydrolysing)
   Dichloromethane + H2O ⇌ 2 Hydrochloric Acid + formaldehyde  (cytosol)
   Genes: ECEC4203_RS07350 or WP_000281680.1 or ECEC4203_RS03485

11. formaldehyde:NAD+ oxidoreductase (mycothiol-formylating)
   formaldehyde + Mycothiol + NAD+ ⇌ H+ + NADH + S-Formylmycothiol  (cytosol)
   Genes: WP_000799956.1 or ECEC4203_RS05630

12. 5,6-dihydro-5-fluorouracil amidohydrolase
   5,6-Dihydro-5-fluorouracil + H2O ⇌ alpha-Fluoro-beta-ureidopropionic acid + H+  (cytosol)
   Genes: ECEC4203_RS01680

13. 5-deoxy-5-fluorocytidine aminohydrolase
   5-Deoxy-5-fluorocytidine + H2O + H+ ⇌ 5-Deoxy-5-fluorouridine + Ammonium  (cytosol)
   Genes: ECEC4203_RS22805

14. N-Formimino-L-aspartate iminohydrolase
   H2O + N-Formimino-L-aspartate ⇌ N-Formyl-L-aspartate + Ammonium  (cytosol)
   Genes: ECEC4203_RS22870

15. ATP:5-fluorodeoxyuridine 5-phosphotransferase
   5-Fluorodeoxyuridine + ATP ⇌ 5-Fluorodeoxyuridine monophosphate + ADP  (cytosol)
   Genes: WP_001173673.1

16. ATP:5-fluorouridine 5-phosphotransferase
   5-Fluorouridine + ATP ⇌ 5-Fluorouridine monophosphate + ADP  (cytosol)
   Genes: ECEC4203_RS08640 or WP_000808390.1

17. 5-fluorouridine monophosphate:diphosphate phospho-alpha-D-ribosyl-transferase
   5-Fluorouracil + H+ + 5-Phospho-alpha-D-ribose 1-diphosphate ⇌ 5-Fluorouridine monophosphate + Diphosphate  (cytosol)
   Genes: WP_000334221.1 or ECEC4203_RS11190

18. ATP:guanidinoethyyl-methyl-phosphate phosphotransferase
   ATP + Guanidinoethyl methyl phosphate ⇌ ADP + H+ + N-Phosphoguanidinoethyl methyl phosphate  (cytosol)
   Genes: WP_000529576.1 or ECEC4203_RS10015

19. 3-(hydroxyamino)phenol hydroxymutase
   3-Hydroxyaminophenol ⇌ Aminohydroquinone  (cytosol)
   Genes: WP_010904532.1

20. 4-Hydroxybenzoylformate carboxy-lyase
   4-Hydroxybenzoylformate + H+ ⇌ 4-Hydroxybenzaldehyde (iJN746) + CO2  (cytosol)
   Genes: ECEC4203_RS14515

21. Trichloroethanol:NAD+ Oxidoreductase, EC 1.1.1.1
   Chloral Hydrate + H+ + NADH → Trichloroethanol + H2O + NAD+  (cytosol)
   Genes: ECEC4203_RS16340 or ECEC4203_RS04695 or ECEC4203_RS01150 or ECEC4203_RS17855 or ECEC4203_RS23825

22. 4-Hydroxymethylsalicylaldehyde: NAD+ Oxidoreductase
   2-Hydroxy-4-hydroxymethyl-benzaldehyde + H2O + NAD+ ⇌ 4-Hydroxymethylsalicylate + 2 H+ + NADH  (cytosol)
   Genes: WP_000799956.1 or ECEC4203_RS05630

23. 1-Hydroxy-2-naphthaldehyde: NAD+ Oxidoreductase
   1-Hydroxy-2-naphthaldehyde + H2O + NAD+ ⇌ 1-Hydroxy-2-naphthoate + 2 H+ + NADH  (cytosol)
   Genes: ECEC4203_RS05630 or WP_000799956.1

24. 2-hydroxy-6-oxocyclohexane-1-carbonyl-CoA hydrolase (decyclizing)
   6-Oxo-2-hydroxycyclohexane-1-carboxyl-CoA + H2O ⇌ 3-Hydroxypimelyl-CoA + H+  (cytosol)
   Genes: ECEC4203_RS11935 or ECEC4203_RS23675

25. 4-hydroxy-5-phenyltetrahydro-1,3-oxazin-2-one:NAD+ oxidoreductase
   4-Hydroxy-5-phenyltetrahydro-1,3-oxazin-2-one + NAD+ ⇌ 5-Phenyl-1,3-oxazinane-2,4-dione + H+ + NADH  (cytosol)
   Genes: ECEC4203_RS16340 or ECEC4203_RS04695 or ECEC4203_RS17855 or ECEC4203_RS01150 or ECEC4203_RS23825

26. 3-Isopropylbut-3-enoyl-CoA thioesterase
   3-Isopropylbut-3-enoyl-CoA + H2O ⇌ 3-Isopropylbut-3-enoic acid + CoA + 2 H+  (cytosol)
   Genes: ECEC4203_RS23675 or ECEC4203_RS11935

27. 2-Ketocyclohexane-1-carboxyl-CoA Hydrolase
   2-Oxocyclohexane-1-carbonyl-CoA + H2O ⇌ 2 H+ + Pimeloyl-CoA  (cytosol)
   Genes: ECEC4203_RS11935 or ECEC4203_RS23675

28. ATP:5-methyldeoxycytidine-5-phosphate phosphotransferase
   ATP + Deoxy-5-methylcytidylate ⇌ 5-Methyldeoxycytidine diphosphate + ADP  (cytosol)
   Genes: WP_000224573.1

29. 3-Methylsalicylaldehyde: NAD+ Oxidoreductase
   H2O + 2-Hydroxy-3-methylbenzaldehyde + NAD+ ⇌ 3-Methylsalicylate + 2 H+ + NADH  (cytosol)
   Genes: ECEC4203_RS05630 or WP_000799956.1

30. 1-Naphthaldehyde: NAD+ Oxidoreductase
   1-Naphthaldehyde + H2O + NAD+ ⇌ alpha-Naphthoic acid + 2 H+ + NADH  (cytosol)
   Genes: WP_000799956.1 or ECEC4203_RS05630

31. 2-Naphthaldehyde: NAD+ Oxidoreductase
   2-Naphthaldehyde + H2O + NAD+ ⇌ beta-Naphthoic acid + 2 H+ + NADH  (cytosol)
   Genes: ECEC4203_RS05630 or WP_000799956.1

32. Penicillin hydrolase
   H2O + Penicillin ⇌ H+ + Penicilloic acid  (cytosol)
   Genes: ECEC4203_RS01680

33. Penicillin G Hydrolase
   H2O + Penicillin G → Benzylpenicilloic acid + H+  (cytosol)
   Genes: ECEC4203_RS01680

34. 2-phenyl-1,3-propanediol monocarbamate:NAD+ oxidoreductase
   2-Phenyl-1,3-propanediol monocarbamate + NAD+ ⇌ 3-Carbamoyl-2-phenylpropionaldehyde + H+ + NADH  (cytosol)
   Genes: ECEC4203_RS16340 or ECEC4203_RS04695 or ECEC4203_RS17855 or ECEC4203_RS01150 or ECEC4203_RS23825

35. trans-3-Chloro-2-propene-1-ol:NAD+ oxidoreductase
   NAD+ + trans-3-Chloro-2-propene-1-ol ⇌ H+ + NADH + trans-3-Chloroallyl aldehyde  (cytosol)
   Genes: ECEC4203_RS04695 or ECEC4203_RS16340 or ECEC4203_RS17855 or ECEC4203_RS01150 or ECEC4203_RS23825

36. 6-thioinosine 5-monophosphate:NAD+ oxidoreductase
   6-Thioinosine 5-monophosphate + H2O + NAD+ ⇌ 6-Thioxanthine 5-monophosphate + H+ + NADH  (cytosol)
   Genes: WP_001299507.1

37. ATP:viomycin O-phosphotransferase
   ATP + Viomycin ⇌ ADP + H+ + O-Phosphoviomycin  (cytosol)
   Genes: ECEC4203_RS02295 or ECEC4203_RS19695 or WP_000002907.1 or WP_000024297.1

Genes: WP_001283490.1, ECEC4203_RS10585, ECEC4203_RS23825, ECEC4203_RS04695, ECEC4203_RS16340, ECEC4203_RS17855, ECEC4203_RS01150, ECEC4203_RS05630, WP_000799956.1, ECEC4203_RS09640, WP_001094279.1, ECEC4203_RS12020, ECEC4203_RS12025, WP_001303591.1, WP_072140340.1, ECEC4203_RS07350, WP_000281680.1, ECEC4203_RS03485, ECEC4203_RS01680, ECEC4203_RS22805, ECEC4203_RS22870, WP_001173673.1, ECEC4203_RS08640, WP_000808390.1, WP_000334221.1, ECEC4203_RS11190, WP_000529576.1, ECEC4203_RS10015, WP_010904532.1, ECEC4203_RS14515, ECEC4203_RS23690, WP_001013525.1, ECEC4203_RS11935, ECEC4203_RS23675, WP_000224573.1, WP_001299507.1, ECEC4203_RS02295, ECEC4203_RS19695, WP_000002907.1, WP_000024297.1